SRR9275548.asm1 (Gibbons-Lab/2021_microbiome_course_data): Mannan Metabolism
Organism: an organism or community that the file does not name
7 reactions and 1 gene.
The model file names no subsystems; reactions are grouped by the subsystem or pathway that their identifiers have in BiGG, VMH, KEGG or MetaCyc, so a group may be only a fragment of its pathway.

- Galactomannan(n=4 repeat units mannose, alpha-1,4 man) + 3 H2O => D-Galactose + 3 D-Mannose in the cytosol. Hydrolysis of galactomannan, encoded by k141_933_22.
- Galactomannan(n=6 repeat units mannose, alpha-1,4 man) + 5 H2O => 2 D-Galactose + 4 D-Mannose in the cytosol. Hydrolysis of galactomannan, encoded by k141_933_22.
- Glucomannan (n=4 repeat units, glc beta-1,4 man) + 3 H2O => D-Glucose + 3 D-Mannose in the cytosol. Hydrolysis of glucomannan, encoded by k141_933_22.
- Glucomannan (n=6 repeat units, glc beta-1,4 man) + 5 H2O => 2 D-Glucose + 4 D-Mannose in the cytosol. Hydrolysis of glucomannan, encoded by k141_933_22.
- H2O + Mannotetraose => D-Mannose + Mannotriose (beta-1,4) in the cytosol. Mannase, encoded by k141_933_22.
- H2O + Mannotriose (beta-1,4) => D-Mannose + Mannobiose (beta-1,4) in the cytosol. Mannase, encoded by k141_933_22.
- H2O + Mannobiose (beta-1,4) => 2 D-Mannose in the cytosol. Mannase, encoded by k141_933_22.